Folate Metabolism in an organism or community that the file does not name
Subsystem of CA1 (SystemsBioinformatics/pub-data), a genome-scale metabolic model of an organism or community that the file does not name. It holds 14 reactions and 17 genes.
The model file names no subsystems; reactions are grouped by the subsystem or pathway that their identifiers have in BiGG, VMH, KEGG or MetaCyc, so a group may be only a fragment of its pathway.

1. Glycolaldehyde dehydrogenase, EC 1.2.1.21
   H2O + NAD+ + Glycolaldehyde -> 2 H+ + NADH + Glycolate  (cytosol)
   Genes: BP0465 or BP2678
   Note: RHEA: 20001;20002;20003;20004
BioCyc: META:GLYCOLALD-DEHYDROG-RXN
MetaNetX (MNX) Equation: MNXR2565
KEGG Reaction: R01333

2. 2-amino-4-hydroxy-6-hydroxymethyldihydropteridine diphosphokinase
   ATP + 2 Amino 4 hydroxy 6 hydroxymethyl 7 8 dihydropteridine -> H+ + AMP + 2 Amino 4 hydroxy 6 hydroxymethyl 7 8 dihydropteridine diphosphate C7H8N5O8P2  (cytosol)
   Genes: BP0238
   Note: MetaNetX (MNX) Equation: MNXR83125

3. Dihydropteroate synthase, EC 2.5.1.15
   4-Aminobenzoate + 2 Amino 4 hydroxy 6 hydroxymethyl 7 8 dihydropteridine diphosphate C7H8N5O8P2 -> Diphosphate + Dihydropteroate  (cytosol)
   Genes: BP1076
   Note: MetaNetX (MNX) Equation: MNXR82870

4. Dihydrofolate reductase
   NADP+ + 7,8-Dihydrofolate <-> NADPH + Folate  (cytosol)
   Genes: BP3155

5. Folate reductase, EC 1.5.1.3
   NADPH + Folate -> NADP+ + 7,8-Dihydrofolate  (cytosol)
   Genes: BP3155
   Note: BioPath Reaction: RXN00869
MetaNetX (MNX) Equation: MNXR2269
KEGG Reaction: R02236
RHEA: 31103;31104;31105;31106
UniPathway Reaction: UCR02236;UER00818

6. Aminomethyltransferase, EC 2.1.2.10
   H+ + 5-Formyltetrahydrofolate -> H2O + 5,10-Methenyltetrahydrofolate  (cytosol)
   Genes: BP3061
   Note: RHEA: 34767;34768;34769;34770
MetaNetX (MNX) Equation: MNXR2272
KEGG Reaction: R02300

7. Methenyltetrahydrofolate cyclohydrolase, EC 3.5.4.9
   H2O + 5,10-Methenyltetrahydrofolate <-> 10-Formyltetrahydrofolate + H+  (cytosol)
   Genes: BP0990
   Note: RHEA: 23700;23701;23702;23703
MetaNetX (MNX) Equation: MNXR3641
KEGG Reaction: R01655

8. Formyltetrahydrofolate deformylase, EC 3.5.1.10
   10-Formyltetrahydrofolate + H2O -> H+ + Formate + 5,6,7,8-Tetrahydrofolate  (cytosol)
   Genes: BP3254
   Note: RHEA: 19833;19834;19835;19836
KEGG Reaction: R00944
UniPathway Reaction: UCR00944;UER00170
MetaNetX (MNX) Equation: MNXR2317

9. Glycine Cleavage System, EC 2.1.2.10
   NAD+ + Glycine + 5,6,7,8-Tetrahydrofolate -> Ammonium + NADH + CO2 + 5,10-Methylenetetrahydrofolate  (cytosol)
   Genes: BP0197 or BP0995 or BP1729 or (BP0195 and BP0995) or (BP0197 and BP1126) or (BP0195 and BP0197 and BP0995) or (BP0195 and BP0196 and BP0197 and BP1126)
   Note: MetaNetX (MNX) Equation: MNXR83036

10. Methylenetetrahydrofolate dehydrogenase (NADP), EC 1.5.1.5
   NADP+ + 5,10-Methylenetetrahydrofolate <-> NADPH + 5,10-Methenyltetrahydrofolate  (cytosol)
   Genes: BP0990
   Note: RHEA: 22812;22813;22814;22815
MetaNetX (MNX) Equation: MNXR3642
KEGG Reaction: R01220

11. Tetrahydrofolate aminomethyltransferase, EC 2.1.2.10
   H2O + 5,10-Methenyltetrahydrofolate -> H+ + 5-Formyltetrahydrofolate  (cytosol)
   Genes: BP2952
   Note: RHEA: 34767;34768;34769;34770
MetaNetX (MNX) Equation: MNXR2272
KEGG Reaction: R02300

12. 5-Formyltetrahydrofolate, EC 2.1.2.5
   L-Glutamate + H+ + 5-Formyltetrahydrofolate -> 5,6,7,8-Tetrahydrofolate + N-Formyl-L-glutamate  (cytosol)
   Note: RHEA: 23240;23241;23242;23243
MetaNetX (MNX) Equation: MNXR39706
KEGG Reaction: R03189

13. Methylenetetrahydrofolate dehydrogenase  NAD, EC 1.5.1.15
   NAD+ + 5,10-Methylenetetrahydrofolate -> NADH + 5,10-Methenyltetrahydrofolate  (cytosol)
   Genes: BP2094
   Note: RHEA: 22892;22893;22894;22895
MetaNetX (MNX) Equation: MNXR3643
KEGG Reaction: R01218

14. 5 10 methylenetetrahydrofolatereductase  NADPH, EC 1.5.1.20
   2 H+ + NADPH + 5,10-Methylenetetrahydrofolate -> NADP+ + 5-Methyltetrahydrofolate  (cytosol)
   Genes: BP3066
   Note: RHEA: 19817;19818;19819;19820
MetaNetX (MNX) Equation: MNXR3645
KEGG Reaction: R01224